Nitrogen cycle - Candidatus Nitrosocosmicus oleophilus
KEGG pathway taa01310
Organism: Candidatus Nitrosocosmicus oleophilus (Prokaryotes > Archaea > Nitrososphaerota > Nitrosocosmicus)
The steps and any description are KEGG's general ones. This genome's genes are matched to them by orthology.
Class: Pathway map

This map is essentially the same as map00910 Nitrogen metabolism, but an emphasis here is how chemical compounds are transformed as a biogeochemical cycle and how different microorganisms are involved in specific transformation processes represented by KEGG module M numbers. They include: nitrogen fixation of converting atmospheric nitrogen to ammonia by diazotrophs, such as Rhizobium and Klebsiella, nitrification or oxidation of ammonia to nitrite and nitrate by denitrifying bacteria, such as Nitrosospira, denitrification or reduction of nitrate ultimately to molecular nitrogen by denitrifying bacteria, such as Pseudomonas, dissimilatory nitrate reduction from nitrate to ammonia by many bacteria including Enterobacteria, and annamox or anaerobic ammonium oxidation for conversion of nitrite and ammonium ion directly to molecular nitrogen by certain Planctomycetota. In the nitrogen cycle, eukaryotes are involved only in the energy-consuming assimilatory nitrate reduction. More details of organism groups responsible for each transformation step can be viewed from Taxonomy mapping.

Reactions:
Ammonia => Hydroxylamine. Ammonia + Oxygen + Ubiquinol <=> Hydroxylamine + H2O + Ubiquinone (R00148, EC 1.14.99.39). Catalysed by methane/ammonia monooxygenase subunit B: NMY3_03276; methane/ammonia monooxygenase subunit C: NMY3_00800, NMY3_00810, NMY3_03082; ammonia monooxygenase subunit A: NMY3_03280.
Nitrite => Nitric oxide. Nitric oxide + H2O + Ferricytochrome c <=> Nitrite + Ferrocytochrome c + H+ (R00783, EC 1.7.2.1). Catalysed by nitrite reductase (NO-forming): aniA_1 (NMY3_00439), aniA_3 (NMY3_02844).
Nitrite => Nitric oxide. Nitric oxide + H2O + Oxidized azurin <=> Nitrite + Reduced azurin + H+ (R00785, EC 1.7.2.1). Catalysed by nitrite reductase (NO-forming): aniA_1, aniA_3.
